2-Oxocarboxylic acid metabolism - Geothrix sp. PMB-07
KEGG pathway gep01210
Organism: Geothrix sp. PMB-07 (Prokaryotes > Bacteria > Acidobacteriota > Geothrix)
Genes are placed on KEGG's reference pathway by orthology. The organism may not use every step.
Only part of this genome's gene assignments is listed here.
Class: Pathway map

2-Oxocarboxylic acids, also called 2-oxo acids and alpha-keto acids, are the most elementary set of metabolites that includes pyruvate (2-oxopropanoate), 2-oxobutanoate, oxaloacetate (2-oxosuccinate) and 2-oxoglutarate. This diagram illustrates the architecture of chain extension and modification reaction modules for 2-oxocarboxylic acids. The chain extension module RM001 is a tricarboxylic pathway where acetyl-CoA derived carbon is used to extend the chain length by one. The chain modification modules RM002 (including RM032) and RM033, together with a reductive amination step (RC00006 or RC00036), generate basic and branched-chain amino acids, respectively. The modification module RM030 is used in the biosynthesis of glucosinolates, a class of plant secondary metabolites, for conversion to oxime followed by addition of thio-glucose moiety. Furthermore, the chain extension from 2-oxoadipate to 2-oxosuberate is followed by coenzyme B biosynthesis in methonogenic archaea.

## Valine/isoleucine biosynthesis, pyruvate => valine / 2-oxobutanoate => isoleucine (module M00019, complete in this genome)
(1) Pyruvate => (S)-2-Acetolactate. (S)-2-Acetolactate + CO2 <=> 2 Pyruvate (R00226, EC 2.2.1.6). Catalysed by acetolactate synthase I/II/III large subunit: ilvB (Q9293_10835); acetolactate synthase I/III small subunit: ilvN (Q9293_10830).
(2) (S)-2-Acetolactate <=> 3-Hydroxy-3-methyl-2-oxobutanoic acid (R05071, EC 1.1.1.86). Catalysed by ketol-acid reductoisomerase: ilvC (Q9293_10825).
(3) 3-Hydroxy-3-methyl-2-oxobutanoic acid => (R)-2,3-Dihydroxy-3-methylbutanoate. (R)-2,3-Dihydroxy-3-methylbutanoate + NADP+ <=> 3-Hydroxy-3-methyl-2-oxobutanoic acid + NADPH + H+ (R04440, EC 1.1.1.86). Catalysed by ketol-acid reductoisomerase: ilvC.
- Alternative to steps 2-3: (S)-2-Acetolactate => (R)-2,3-Dihydroxy-3-methylbutanoate. (R)-2,3-Dihydroxy-3-methylbutanoate + NADP+ <=> (S)-2-Acetolactate + NADPH + H+ (R04439, EC 1.1.1.86). Catalysed by ketol-acid reductoisomerase: ilvC.
(4) (R)-2,3-Dihydroxy-3-methylbutanoate => 3-Methyl-2-oxobutanoic acid. (R)-2,3-Dihydroxy-3-methylbutanoate <=> 3-Methyl-2-oxobutanoic acid + H2O (R04441, EC 4.2.1.9). Catalysed by dihydroxy-acid dehydratase: ilvD (Q9293_10840).
(5) 3-Methyl-2-oxobutanoic acid <=> L-Valine. L-Valine + 2-Oxoglutarate <=> 3-Methyl-2-oxobutanoic acid + L-Glutamate (R01214, EC 2.6.1.42). Catalysed by branched-chain amino acid aminotransferase: Q9293_02755.
(6) New starting compound: 2-Oxobutanoate => (S)-2-Aceto-2-hydroxybutanoate. Pyruvate + 2-Oxobutanoate <=> (S)-2-Aceto-2-hydroxybutanoate + CO2 (R08648, EC 2.2.1.6). Catalysed by acetolactate synthase I/II/III large subunit: ilvB; acetolactate synthase I/III small subunit: ilvN.
(7) (S)-2-Aceto-2-hydroxybutanoate <=> (R)-3-Hydroxy-3-methyl-2-oxopentanoate (R05069, EC 1.1.1.86). Catalysed by ketol-acid reductoisomerase: ilvC.
(8) (R)-3-Hydroxy-3-methyl-2-oxopentanoate => (R)-2,3-Dihydroxy-3-methylpentanoate. (R)-2,3-Dihydroxy-3-methylpentanoate + NADP+ <=> (R)-3-Hydroxy-3-methyl-2-oxopentanoate + NADPH + H+ (R05068, EC 1.1.1.86). Catalysed by ketol-acid reductoisomerase: ilvC.
(9) (R)-2,3-Dihydroxy-3-methylpentanoate => (S)-3-Methyl-2-oxopentanoic acid. (R)-2,3-Dihydroxy-3-methylpentanoate <=> (S)-3-Methyl-2-oxopentanoic acid + H2O (R05070, EC 4.2.1.9). Catalysed by dihydroxy-acid dehydratase: ilvD.
(10) (S)-3-Methyl-2-oxopentanoic acid <=> L-Isoleucine. L-Isoleucine + 2-Oxoglutarate <=> (S)-3-Methyl-2-oxopentanoic acid + L-Glutamate (R02199, EC 2.6.1.42). Catalysed by branched-chain amino acid aminotransferase: Q9293_02755.

## Citrate cycle, first carbon oxidation, oxaloacetate => 2-oxoglutarate (module M00010, complete in this genome)
(1) Oxaloacetate + Acetyl-CoA => Citrate. Citrate + CoA <=> Acetyl-CoA + H2O + Oxaloacetate (R00351, EC 2.3.3.1). Catalysed by citrate synthase: Q9293_02240.
(2) Citrate => Isocitrate. Citrate <=> cis-Aconitate + H2O (R01325, EC 4.2.1.3). Catalysed by aconitate hydratase 2 / 2-methylisocitrate dehydratase: acnB (Q9293_04560). Then: Isocitrate <=> cis-Aconitate + H2O (R01900, EC 4.2.1.3). Catalysed by aconitate hydratase 2 / 2-methylisocitrate dehydratase: acnB. Alternatively: Citrate <=> Isocitrate (R01324, EC 4.2.1.3). Catalysed by aconitate hydratase 2 / 2-methylisocitrate dehydratase: acnB.
(3) Isocitrate => 2-Oxoglutarate. Isocitrate + NADP+ <=> Oxalosuccinate + NADPH + H+ (R01899, EC 1.1.1.42). Catalysed by isocitrate dehydrogenase: Q9293_10550. Then: Oxalosuccinate <=> 2-Oxoglutarate + CO2 (R00268, EC 1.1.1.42). Catalysed by isocitrate dehydrogenase: Q9293_10550. Alternatively: Isocitrate + NADP+ <=> 2-Oxoglutarate + CO2 + NADPH + H+ (R00267, EC 1.1.1.42). Catalysed by isocitrate dehydrogenase: Q9293_10550.

## Leucine biosynthesis, 2-oxoisovalerate => 2-oxoisocaproate (module M00432, complete in this genome)
(1) 3-Methyl-2-oxobutanoic acid + Acetyl-CoA => alpha-Isopropylmalate. alpha-Isopropylmalate + CoA <=> Acetyl-CoA + 3-Methyl-2-oxobutanoic acid + H2O (R01213, EC 2.3.3.13). Catalysed by 2-isopropylmalate synthase: Q9293_10855.
(2) alpha-Isopropylmalate => (2R,3S)-3-Isopropylmalate. alpha-Isopropylmalate <=> 2-Isopropylmaleate + H2O (R03968, EC 4.2.1.33). Catalysed by 3-isopropylmalate/(R)-2-methylmalate dehydratase large subunit: leuC (Q9293_10865); 3-isopropylmalate/(R)-2-methylmalate dehydratase small subunit: leuD (Q9293_10870). Then: (2R,3S)-3-Isopropylmalate <=> 2-Isopropylmaleate + H2O (R04001, EC 4.2.1.33). Catalysed by 3-isopropylmalate/(R)-2-methylmalate dehydratase large subunit: leuC; 3-isopropylmalate/(R)-2-methylmalate dehydratase small subunit: leuD.
(3) (2R,3S)-3-Isopropylmalate => 4-Methyl-2-oxopentanoate. (2R,3S)-3-Isopropylmalate + NAD+ <=> (2S)-2-Isopropyl-3-oxosuccinate + NADH + H+ (R04426, EC 1.1.1.85). Catalysed by 3-isopropylmalate dehydrogenase: Q9293_06785, leuB (Q9293_10850). Then: 4-Methyl-2-oxopentanoate + CO2 <=> (2S)-2-Isopropyl-3-oxosuccinate (R01652). Non-enzymatic.

## Pyruvate oxidation, pyruvate => acetyl-CoA (module M00307, complete in this genome)
(1) Pyruvate + Thiamin diphosphate => 2-(alpha-Hydroxyethyl)thiamine diphosphate. Pyruvate + Thiamin diphosphate <=> 2-(alpha-Hydroxyethyl)thiamine diphosphate + CO2 (R00014, EC 2.2.1.6). Catalysed by acetolactate synthase I/II/III large subunit: ilvB; acetolactate synthase I/III small subunit: ilvN.
(2) 2-(alpha-Hydroxyethyl)thiamine diphosphate + Enzyme N6-(lipoyl)lysine => [Dihydrolipoyllysine-residue acetyltransferase] S-acetyldihydrolipoyllysine + Thiamin diphosphate. Reaction R03270.
(3) [Dihydrolipoyllysine-residue acetyltransferase] S-acetyldihydrolipoyllysine => Acetyl-CoA + Enzyme N6-(dihydrolipoyl)lysine. Reaction R02569.
- Alternative to steps 1-3: Pyruvate => Acetyl-CoA. Pyruvate + CoA + NAD+ <=> Acetyl-CoA + CO2 + NADH + H+ (R00209, EC 1.2.1.104). Catalysed by dihydrolipoyl dehydrogenase: lpdA (Q9293_17220). Alternatively: 2 Reduced ferredoxin + Acetyl-CoA + CO2 + 2 H+ <=> 2 Oxidized ferredoxin + Pyruvate + CoA (R01196, EC 1.2.7.1, 1.2.7.11). Catalysed by 2-oxoglutarate/2-oxoacid ferredoxin oxidoreductase subunit alpha: Q9293_06775, Q9293_12630; 2-oxoglutarate/2-oxoacid ferredoxin oxidoreductase subunit beta: Q9293_06770, Q9293_12625; pyruvate-ferredoxin/flavodoxin oxidoreductase: nifJ (Q9293_01855). Alternatively: Pyruvate + CoA + Oxidized flavodoxin <=> Acetyl-CoA + CO2 + Reduced flavodoxin (R10866, EC 1.2.8.1). Catalysed by pyruvate-ferredoxin/flavodoxin oxidoreductase: nifJ.
(4) Enzyme N6-(dihydrolipoyl)lysine => Enzyme N6-(lipoyl)lysine. Enzyme N6-(dihydrolipoyl)lysine + NAD+ <=> Enzyme N6-(lipoyl)lysine + NADH + H+ (R07618, EC 1.8.1.4). Catalysed by dihydrolipoyl dehydrogenase: lpdA.

## Ornithine biosynthesis, glutamate => ornithine (module M00028, partly present)
(1) L-Glutamate => N-Acetyl-L-glutamate. Reaction R00259.
(2) N-Acetyl-L-glutamate => N-Acetyl-L-glutamate 5-phosphate. ATP + N-Acetyl-L-glutamate <=> ADP + N-Acetyl-L-glutamate 5-phosphate (R02649, EC 2.7.2.8). Catalysed by acetylglutamate kinase: argB (Q9293_17125).
(3) N-Acetyl-L-glutamate 5-phosphate => N-Acetyl-L-glutamate 5-semialdehyde. N-Acetyl-L-glutamate 5-semialdehyde + Orthophosphate + NADP+ <=> N-Acetyl-L-glutamate 5-phosphate + NADPH + H+ (R03443, EC 1.2.1.38). Catalysed by N-acetyl-gamma-glutamyl-phosphate reductase: argC (Q9293_17150).
(4) N-Acetyl-L-glutamate 5-semialdehyde => N-Acetylornithine. N-Acetylornithine + 2-Oxoglutarate <=> N-Acetyl-L-glutamate 5-semialdehyde + L-Glutamate (R02283, EC 2.6.1.11). Catalysed by acetylornithine/N-succinyldiaminopimelate aminotransferase: Q9293_17115.
(5) N-Acetylornithine => L-Ornithine. N-Acetylornithine + H2O <=> Acetate + L-Ornithine (R00669, EC 3.5.1.16). Catalysed by acetylornithine deacetylase: Q9293_17130.

## Isoleucine biosynthesis, pyruvate => 2-oxobutanoate (module M00535, partly present)
(1) Pyruvate => (R)-2-Methylmalate. Reaction R07399.
(2) (R)-2-Methylmalate => 2-Methylmaleate. (R)-2-Methylmalate <=> 2-Methylmaleate + H2O (R03896, EC 4.2.1.35). Catalysed by 3-isopropylmalate/(R)-2-methylmalate dehydratase large subunit: leuC; 3-isopropylmalate/(R)-2-methylmalate dehydratase small subunit: leuD.
(3) 2-Methylmaleate => D-erythro-3-Methylmalate. 2-Methylmaleate + H2O <=> D-erythro-3-Methylmalate (R03898, EC 4.2.1.35). Catalysed by 3-isopropylmalate/(R)-2-methylmalate dehydratase large subunit: leuC; 3-isopropylmalate/(R)-2-methylmalate dehydratase small subunit: leuD.
(4) D-erythro-3-Methylmalate => 2-Oxobutanoate. 2-Oxobutanoate + CO2 + NADH + H+ <=> D-erythro-3-Methylmalate + NAD+ (R00994, EC 1.1.1.85). Catalysed by 3-isopropylmalate dehydrogenase: Q9293_06785, leuB.

## Further reactions
- 4-Phospho-L-aspartate => L-Aspartate 4-semialdehyde. L-Aspartate 4-semialdehyde + Orthophosphate + NADP+ <=> 4-Phospho-L-aspartate + NADPH + H+ (R02291, EC 1.2.1.11). Catalysed by aspartate-semialdehyde dehydrogenase: asd (Q9293_00125).
- 2-Oxoglutarate <=> L-Glutamate. L-Alanine + 2-Oxoglutarate <=> Pyruvate + L-Glutamate (R00258, EC 2.6.1.2). Catalysed by alanine-synthesizing transaminase: Q9293_04415.
- Links 2-Oxoglutarate + L-Phenylalanine and L-Glutamate + Phenylpyruvate. L-Phenylalanine + 2-Oxoglutarate <=> Phenylpyruvate + L-Glutamate (R00694, EC 2.6.1.1). Catalysed by aspartate aminotransferase: Q9293_12525.
- Links 2-Oxoglutarate + L-Tyrosine and L-Glutamate + 3-(4-Hydroxyphenyl)pyruvate. L-Tyrosine + 2-Oxoglutarate <=> 3-(4-Hydroxyphenyl)pyruvate + L-Glutamate (R00734, EC 2.6.1.1). Catalysed by aspartate aminotransferase: Q9293_12525.
- 2-Oxoglutarate => Succinyl-CoA. 2 Reduced ferredoxin + Succinyl-CoA + CO2 + 2 H+ <=> 2 Oxidized ferredoxin + 2-Oxoglutarate + CoA (R01197, EC 1.2.7.11, 1.2.7.3). Catalysed by 2-oxoglutarate/2-oxoacid ferredoxin oxidoreductase subunit alpha: Q9293_06775, Q9293_12630; 2-oxoglutarate/2-oxoacid ferredoxin oxidoreductase subunit beta: Q9293_06770, Q9293_12625.
- 2-Oxoglutarate => Succinyl-CoA. 2-Oxoglutarate + CoA + NAD+ <=> Succinyl-CoA + CO2 + NADH + H+ (R08549, EC 1.2.1.105). Catalysed by dihydrolipoyl dehydrogenase: lpdA; 2-oxoglutarate dehydrogenase E2 component (dihydrolipoamide succinyltransferase): Q9293_07365.
- 2-Oxoadipate => Glutaryl-CoA. 2-Oxoadipate + CoA + NAD+ <=> Glutaryl-CoA + CO2 + NADH + H+ (R01933, EC 1.2.1.-). Catalysed by dihydrolipoyl dehydrogenase: lpdA; 2-oxoglutarate dehydrogenase E2 component (dihydrolipoamide succinyltransferase): Q9293_07365.
- 3-Methyl-2-oxobutanoic acid => 2-Methylpropanoyl-CoA. 3-Methyl-2-oxobutanoic acid + CoA + NAD+ <=> 2-Methylpropanoyl-CoA + CO2 + NADH + H+ (R01210, EC 1.2.1.25). Catalysed by dihydrolipoyl dehydrogenase: lpdA; 2-oxoisovalerate dehydrogenase E1 component: Q9293_04050.
- 3-Methyl-2-oxobutanoic acid => 2-Methylpropanoyl-CoA. 3-Methyl-2-oxobutanoic acid + CoA + 2 Oxidized ferredoxin <=> 2-Methylpropanoyl-CoA + CO2 + 2 Reduced ferredoxin + H+ (R07160, EC 1.2.7.7). Catalysed by 2-oxoisovalerate ferredoxin oxidoreductase alpha subunit: vorB (Q9293_11035).
- 2-Oxobutanoate <=> (S)-2-Aminobutanoate. (S)-2-Aminobutanoate + 2-Oxoglutarate <=> 2-Oxobutanoate + L-Glutamate (R10991, EC 2.6.1.42). Catalysed by branched-chain amino acid aminotransferase: Q9293_02755.
- (S)-3-Methyl-2-oxopentanoic acid => (S)-2-Methylbutanoyl-CoA. (S)-3-Methyl-2-oxopentanoic acid + CoA + NAD+ <=> (S)-2-Methylbutanoyl-CoA + CO2 + NADH + H+ (R03171, EC 1.2.1.25). Catalysed by dihydrolipoyl dehydrogenase: lpdA; 2-oxoisovalerate dehydrogenase E1 component: Q9293_04050.
- (S)-3-Methyl-2-oxopentanoic acid => (S)-2-Methylbutanoyl-CoA. (S)-3-Methyl-2-oxopentanoic acid + CoA + 2 Oxidized ferredoxin <=> (S)-2-Methylbutanoyl-CoA + CO2 + 2 Reduced ferredoxin + H+ (R08567, EC 1.2.7.7). Catalysed by 2-oxoisovalerate ferredoxin oxidoreductase alpha subunit: vorB.
- Oxaloacetate <=> L-Aspartate. L-Aspartate + 2-Oxoglutarate <=> Oxaloacetate + L-Glutamate (R00355, EC 2.6.1.1). Catalysed by aspartate aminotransferase: Q9293_12525.
- alpha-Isopropylmalate => (2R,3S)-3-Isopropylmalate. (2R,3S)-3-Isopropylmalate <=> alpha-Isopropylmalate (R10170, EC 4.2.1.33). Catalysed by 3-isopropylmalate/(R)-2-methylmalate dehydratase large subunit: leuC; 3-isopropylmalate/(R)-2-methylmalate dehydratase small subunit: leuD.
- (2R,3S)-3-Isopropylmalate => 4-Methyl-2-oxopentanoate. (2R,3S)-3-Isopropylmalate + NAD+ <=> 4-Methyl-2-oxopentanoate + CO2 + NADH + H+ (R10052, EC 1.1.1.85). Catalysed by 3-isopropylmalate dehydrogenase: Q9293_06785, leuB.
- 4-Methyl-2-oxopentanoate <=> L-Leucine. L-Leucine + 2-Oxoglutarate <=> 4-Methyl-2-oxopentanoate + L-Glutamate (R01090, EC 2.6.1.42). Catalysed by branched-chain amino acid aminotransferase: Q9293_02755.
- 4-Methyl-2-oxopentanoate => 3-Methylbutanoyl-CoA. 4-Methyl-2-oxopentanoate + CoA + NAD+ <=> 3-Methylbutanoyl-CoA + CO2 + NADH + H+ (R01651, EC 1.2.1.25). Catalysed by dihydrolipoyl dehydrogenase: lpdA; 2-oxoisovalerate dehydrogenase E1 component: Q9293_04050.
- 4-Methyl-2-oxopentanoate => 3-Methylbutanoyl-CoA. 4-Methyl-2-oxopentanoate + CoA + 2 Oxidized ferredoxin <=> 3-Methylbutanoyl-CoA + CO2 + 2 Reduced ferredoxin + H+ (R08566, EC 1.2.7.7). Catalysed by 2-oxoisovalerate ferredoxin oxidoreductase alpha subunit: vorB.
- 2-(2'-Methylthio)ethylmalic acid <=> 3-(2'-Methylthio)ethylmalic acid (R08620, EC 4.2.1.170). Catalysed by 3-isopropylmalate/(R)-2-methylmalate dehydratase large subunit: leuC.
- Links 2-Oxo-5-methylthiopentanoic acid and Homomethionine. 2-Oxo-5-methylthiopentanoic acid + L-Amino acid <=> Homomethionine + 2-Oxo acid (R08622, EC 2.6.1.-). Catalysed by branched-chain amino acid aminotransferase: Q9293_02755.
- 2-(3'-Methylthio)propylmalic acid <=> 3-(3'-Methylthio)propylmalic acid (R08624, EC 4.2.1.170). Catalysed by 3-isopropylmalate/(R)-2-methylmalate dehydratase large subunit: leuC.
- Links 2-Oxo-6-methylthiohexanoic acid and Dihomomethionine. 2-Oxo-6-methylthiohexanoic acid + L-Amino acid <=> Dihomomethionine + 2-Oxo acid (R08626, EC 2.6.1.-). Catalysed by branched-chain amino acid aminotransferase: Q9293_02755.
- 2-(4'-Methylthio)butylmalic acid <=> 3-(4'-Methylthio)butylmalic acid (R08628, EC 4.2.1.170). Catalysed by 3-isopropylmalate/(R)-2-methylmalate dehydratase large subunit: leuC.
- 2-(5'-Methylthio)pentylmalic acid <=> 3-(5'-Methylthio)pentylmalic acid (R08634, EC 4.2.1.170). Catalysed by 3-isopropylmalate/(R)-2-methylmalate dehydratase large subunit: leuC.
- 2-(6'-Methylthio)hexylmalic acid <=> 3-(6'-Methylthio)hexylmalic acid (R08641, EC 4.2.1.170). Catalysed by 3-isopropylmalate/(R)-2-methylmalate dehydratase large subunit: leuC.
- 2-(7'-Methylthio)heptylmalic acid <=> 3-(7'-Methylthio)heptylmalic acid (R08645, EC 4.2.1.170). Catalysed by 3-isopropylmalate/(R)-2-methylmalate dehydratase large subunit: leuC.

## Modules complete in this genome
- Valine/isoleucine biosynthesis, pyruvate => valine / 2-oxobutanoate => isoleucine (M00019)
- Citrate cycle, first carbon oxidation, oxaloacetate => 2-oxoglutarate (M00010)
- Citrate cycle, second carbon oxidation, 2-oxoglutarate => oxaloacetate (M00011)
- Leucine biosynthesis, 2-oxoisovalerate => 2-oxoisocaproate (M00432)
- Pyruvate oxidation, pyruvate => acetyl-CoA (M00307)

## Related pathways
- Citrate cycle (TCA cycle); Arginine biosynthesis; Alanine, aspartate and glutamate metabolism; Glycine, serine and threonine metabolism; Cysteine and methionine metabolism; Valine, leucine and isoleucine biosynthesis; Lysine biosynthesis; Lysine degradation; Pyruvate metabolism; Propanoate metabolism; Methane metabolism
